One subsystem of AGORA2 Clostridium culturomicsense CL 6, a genome-scale metabolic model of Clostridium culturomicsense CL 6, version 2.01: 28 reactions and 13 genes.

1. Cobinamide adenyltransferase, EC 2.5.1.17
   ATP + Cobinamide + H+ ⇌ Adenosyl cobinamide + triphosphate(5-)  (cytosol)
   Genes: Clostridium_culturomicsense_CL_6.RAST.CDS.2407
   MetaNetX MNXR81868

2. Adenosyl cobinamide kinase, EC 2.7.1.156
   Adenosyl cobinamide + ATP → Adenosyl cobinamide phosphate + ADP + H+  (cytosol)
   Genes: Clostridium_culturomicsense_CL_6.RAST.CDS.999
   MetaNetX MNXR81559

3. Adenosyl cobinamide phosphate guanyltransferase, EC 2.7.1.156
   Adenosyl cobinamide phosphate + GTP + H+ → Adenosine-GDP-cobinamide + Diphosphate  (cytosol)
   Genes: Clostridium_culturomicsense_CL_6.RAST.CDS.999
   MetaNetX MNXR356

4. Adenosylcobalamin 5-phosphate synthase, EC 3.1.3.73
   Adenosine-GDP-cobinamide + N1-(alpha-D-ribosyl)-5,6-dimethylbenzimidazole → Adenosylcobalamin + GMP + H+  (cytosol)
   Genes: Clostridium_culturomicsense_CL_6.RAST.CDS.998
   MetaNetX MNXR81563

5. Adenosyl cobinamide kinase (GTP), EC 2.7.1.156
   Adenosyl cobinamide + GTP → Adenosyl cobinamide phosphate + GDP + H+  (cytosol)
   Genes: Clostridium_culturomicsense_CL_6.RAST.CDS.999
   MetaNetX MNXR85460

6. precorrin-2 C20-methyltransferase, EC 2.1.1.130
   S-Adenosyl-L-methionine + cobalt-precorrin 2 → S-Adenosyl-L-homocysteine + cobalt-precorrin 3 + H+  (cytosol)
   Genes: Clostridium_culturomicsense_CL_6.RAST.CDS.2471
   MetaNetX MNXR82029

7. S adenosyl L methionine precorrin 1 C methyltransferase
   S-Adenosyl-L-methionine + Precorrin 1 ⇌ S-Adenosyl-L-homocysteine + dihydrosirohydrochlorin  (cytosol)
   Genes: Clostridium_culturomicsense_CL_6.RAST.CDS.2464
   MetaNetX MNXR6043

8. S adenosyl L methionine uroporphyrinogen III C methyltransferase
   S-Adenosyl-L-methionine + Uroporphyrinogen III ⇌ S-Adenosyl-L-homocysteine + H+ + Precorrin 1  (cytosol)
   Genes: Clostridium_culturomicsense_CL_6.RAST.CDS.2464
   MetaNetX MNXR5475

9. precorrin-2 C20-methyltransferase, EC 2.1.1.130
   S-Adenosyl-L-methionine + dihydrosirohydrochlorin → S-Adenosyl-L-homocysteine + H+ + Precorrin 3 A  (cytosol)
   Genes: Clostridium_culturomicsense_CL_6.RAST.CDS.2471
   MetaNetX MNXR4115

10. sirohydrochlorin dehydrogenase (NAD), EC 1.3.1.76, 2.1.1.107
   dihydrosirohydrochlorin + NAD+ → H+ + NADH + sirohydrochlorin  (cytosol)
   MetaNetX MNXR69898

11. sirohydrochlorin ferrochelatase, EC 2.1.1.107, 1.3.1.76, 4.99.1.4
   Fe2+ + sirohydrochlorin → 3 H+ + Siroheme  (cytosol)
   MetaNetX MNXR69900

12. precorrin-3B C17-methyltransferase, EC 2.1.1.131
   S-Adenosyl-L-methionine + cobalt-precorrin 3 → S-Adenosyl-L-homocysteine + cobalt-precorrin 4  (cytosol)
   Genes: Clostridium_culturomicsense_CL_6.RAST.CDS.2467
   MetaNetX MNXR68567

13. precorrin-4 C11-methyltransferase, EC 2.1.1.133
   S-Adenosyl-L-methionine + cobalt-precorrin 4 → S-Adenosyl-L-homocysteine + cobalt-precorrin 5 + H+  (cytosol)
   Genes: Clostridium_culturomicsense_CL_6.RAST.CDS.2470
   MetaNetX MNXR68568

14. precorrin-6A reductase, EC 1.3.1.54
   cobalt-precorrin 6 + H+ + NADPH → cobalt-dihydro-precorrin 6 + NADP+  (cytosol)
   Genes: Clostridium_culturomicsense_CL_6.RAST.CDS.2466
   MetaNetX MNXR82030

15. precorrin-6Y C5,15-methyltransferase (decarboxylating), EC 2.1.1.132
   2 S-Adenosyl-L-methionine + cobalt-dihydro-precorrin 6 → 2 S-Adenosyl-L-homocysteine + CO2 + cobalt-precorrin 8 + H+  (cytosol)
   Genes: Clostridium_culturomicsense_CL_6.RAST.CDS.2460
   MetaNetX MNXR71639

16. precorrin-8X methylmutase, EC 5.4.1.2
   cobalt-precorrin 8 ⇌ Cobyrinate  (cytosol)
   Genes: Clostridium_culturomicsense_CL_6.RAST.CDS.2458
   MetaNetX MNXR82041

17. Oxygen Independent coproporphyrinogen-III oxidase, EC 1.3.99.22
   2 S-Adenosyl-L-methionine + Coproporphyrinogen III → 2 CO2 + 2 5-Deoxyadenosine + 2 L-methionine + Protoporphyrinogen IX  (cytosol)
   MetaNetX MNXR1273

18. cob(I)yrinic acid a,c-diamide adenosyltransferase, EC 2.5.1.17
   ATP + Cob(I)yrinate a,c diamide + H+ → Adenosyl cobyrinate diamide + triphosphate(5-)  (cytosol)
   Genes: Clostridium_culturomicsense_CL_6.RAST.CDS.2407
   MetaNetX MNXR82082

19. adenosylcobyric acid synthase (glutamine-hydrolysing), EC 6.3.5.10
   Adenosyl cobyrinate diamide + 4 ATP + 4 L-glutamine + 4 H2O → adenosyl-cobyric acid + 4 ADP + 4 L-glutamate + 4 H+ + 4 phosphate  (cytosol)
   Genes: Clostridium_culturomicsense_CL_6.RAST.CDS.990
   MetaNetX MNXR81554

20. adenosylcobinamide-phosphate synthase, EC 6.3.1.10
   adenosyl-cobyric acid + 1-Aminopropan-2-ol + ATP → Adenosyl cobinamide + ADP + H+ + phosphate  (cytosol)
   Genes: Clostridium_culturomicsense_CL_6.RAST.CDS.996
   MetaNetX MNXR81553

21. adenosylcobinamide-phosphate synthase, EC 6.3.1.10
   adenosyl-cobyric acid + D-1-Aminopropan-2-ol O-phosphate + ATP → Adenosyl cobinamide phosphate + ADP + H+ + phosphate  (cytosol)
   Genes: Clostridium_culturomicsense_CL_6.RAST.CDS.996
   MetaNetX MNXR469

22. precorrin-3B C17-methyltransferase, EC 2.1.1.131
   S-Adenosyl-L-methionine + Precorrin 3B → S-Adenosyl-L-homocysteine + 3 H+ + Precorrin 4  (cytosol)
   Genes: Clostridium_culturomicsense_CL_6.RAST.CDS.2467
   MetaNetX MNXR4114

23. precorrin-4 C11-methyltransferase, EC 2.1.1.133
   S-Adenosyl-L-methionine + Precorrin 4 → S-Adenosyl-L-homocysteine + H+ + Precorrin 5  (cytosol)
   Genes: Clostridium_culturomicsense_CL_6.RAST.CDS.2470
   MetaNetX MNXR4113

24. precorrin-6A reductase, EC 1.3.1.54
   H+ + NADPH + Precorrin 6A → NADP+ + Precorrin 6B  (cytosol)
   Genes: Clostridium_culturomicsense_CL_6.RAST.CDS.2466
   MetaNetX MNXR83575

25. precorrin-6Y C5,15-methyltransferase (decarboxylating), EC 2.1.1.132
   2 S-Adenosyl-L-methionine + Precorrin 6B → 2 S-Adenosyl-L-homocysteine + CO2 + 2 H+ + Precorrin 8  (cytosol)
   Genes: Clostridium_culturomicsense_CL_6.RAST.CDS.2460 or Clostridium_culturomicsense_CL_6.RAST.CDS.2460
   MetaNetX MNXR82040

26. precorrin-8X methylmutase, EC 5.4.1.2
   H+ + Precorrin 8 → Hydrogenobyrinate  (cytosol)
   Genes: Clostridium_culturomicsense_CL_6.RAST.CDS.2458
   MetaNetX MNXR83577

27. alpha-ribazole 5-phosphate phosphatase, EC 3.1.3.-
   N1-(5-Phospho-alpha-D-ribosyl)-5,6-dimethylbenzimidazole + H2O → phosphate + N1-(alpha-D-ribosyl)-5,6-dimethylbenzimidazole  (cytosol)
   MetaNetX MNXR4671

28. threonine-phosphate decarboxylase, EC 4.1.1.81
   H+ + L-Threonine O-3-phosphate → D-1-Aminopropan-2-ol O-phosphate + CO2  (cytosol)
   Genes: Clostridium_culturomicsense_CL_6.RAST.CDS.995
   MetaNetX MNXR5061

Genes: Clostridium_culturomicsense_CL_6.RAST.CDS.999, Clostridium_culturomicsense_CL_6.RAST.CDS.996, Clostridium_culturomicsense_CL_6.RAST.CDS.990, Clostridium_culturomicsense_CL_6.RAST.CDS.998, Clostridium_culturomicsense_CL_6.RAST.CDS.2407, Clostridium_culturomicsense_CL_6.RAST.CDS.2471, Clostridium_culturomicsense_CL_6.RAST.CDS.2467, Clostridium_culturomicsense_CL_6.RAST.CDS.2470, Clostridium_culturomicsense_CL_6.RAST.CDS.2460, Clostridium_culturomicsense_CL_6.RAST.CDS.2466, Clostridium_culturomicsense_CL_6.RAST.CDS.2458, Clostridium_culturomicsense_CL_6.RAST.CDS.2464, Clostridium_culturomicsense_CL_6.RAST.CDS.995

Subsystem: Vitamin B12 metabolism